De Novo Triacylglycerol Biosynthesis TG(i-20:0/a-25:0/13:0) (SMP0040332, PW041236)

Organism: Homo sapiens
Category: Metabolic

Description
A triglyceride (TG, triacylglycerol, TAG, or triacylglyceride) is an ester derived from glycerol and three fatty acids. Triglycerides are the main constituents of body fat in humans and other animals, as well as vegetable fat. They are also present in the blood to enable the bidirectional transference of adipose fat and blood glucose from the liver, and are a major component of human skin oils. (Wikipedia) De novo biosynthesis of triglycerides is also known as the phosphatidic acid pathway, and it is mainly associated with the liver and adipose tissue. All membrane-localized enzymes are coloured dark green in the image. First, dihydroxyacetone phosphate (or glycerone phosphate) from glycolysis is used by the cytosolic enzyme glycerol-3-phosphate dehydrogenase [NAD(+)] to synthesize sn-glycerol 3-phosphate. Second, the mitochondrial outer membrane enzyme glycerol-3-phosphate acyltransferase esterifies an acyl-group to the sn-1 position of sn-glycerol 3-phosphate to form 1-acyl-sn-glycerol 3-phosphate (lysophosphatidic acid or LPA). The next three steps are localized to the endoplasmic reticulum membrane. The enzyme 1-acyl-sn-glycerol-3-phosphate acyltransferase converts LPA into phosphatidic acid (1,2-diacyl-sn-glycerol 3-phosphate) by esterifying an acyl-group to the sn-2 position of the glycerol backbone. Next, magnesium-dependent phosphatidate phosphatase catalyzes the conversion of phosphatidic acid into diacylglycerol. Last, the enzyme diacylglycerol O-acyltransferase synthesizes triacylglycerol from diacylglycerol and a fatty acyl-CoA.

Proteins
Glycerol-3-phosphate acyltransferase 1, mitochondrial (GPAM, Q9HCL2); Glycerol-3-phosphate dehydrogenase [NAD(+)], cytoplasmic (GPD1, P21695); 1-acyl-sn-glycerol-3-phosphate acyltransferase alpha (AGPAT1, Q99943); Diacylglycerol O-acyltransferase 1 (DGAT1, O75907); Phosphatidate phosphatase LPIN1 (LPIN1, Q14693)

Metabolites
Anteisopentacosanoyl-CoA; Coenzyme A; DG(i-20:0/a-25:0/0:0); Dihydroxyacetone phosphate; Glycerol 3-phosphate; Hydrogen Ion; Isoeicosanoyl-CoA; LPA(i-20:0/0:0); NAD; NADH; PA(i-20:0/a-25:0); Phosphate; TG(i-20:0/a-25:0/13:0); Tridecanoyl-CoA; Water

Reactions and transport
1. NADH + Dihydroxyacetone phosphate + Hydrogen Ion => NAD + Glycerol 3-phosphate; catalysed by Glycerol-3-phosphate dehydrogenase [NAD(+)], cytoplasmic (GPD1)
2. Isoeicosanoyl-CoA + Glycerol 3-phosphate => Coenzyme A + LPA(i-20:0/0:0); catalysed by Glycerol-3-phosphate acyltransferase 1, mitochondrial (GPAM)
3. LPA(i-20:0/0:0) + Anteisopentacosanoyl-CoA => Coenzyme A + PA(i-20:0/a-25:0); catalysed by 1-acyl-sn-glycerol-3-phosphate acyltransferase alpha (AGPAT1)
4. Water + PA(i-20:0/a-25:0) => DG(i-20:0/a-25:0/0:0) + Phosphate; catalysed by Phosphatidate phosphatase LPIN1 (LPIN1)
5. Tridecanoyl-CoA + DG(i-20:0/a-25:0/0:0) => Coenzyme A + TG(i-20:0/a-25:0/13:0); catalysed by Diacylglycerol O-acyltransferase 1 (DGAT1)

Linked pathways
Glycolysis via Dihydroxyacetone phosphate

References
PMID 18238778, PMID 21873652, PMID 16214399, PMID 8944226, PMID 24549054, PMID 7772607, PMID 14702039, PMID 17974005